P3_A3 (Mvgnu/glyclact): Glycine and Serine Metabolism
Organism: an organism or community that the file does not name
10 reactions and 11 genes.
The model file names no subsystems; reactions are grouped by the subsystem or pathway that their identifiers have in BiGG, VMH, KEGG or MetaCyc, so a group may be only a fragment of its pathway.

- L-Serine + 5,6,7,8-Tetrahydrofolate <-> Glycine + H2O + 5,10-Methylenetetrahydrofolate in the cytosol. Glycine hydroxymethyltransferase, reversible (EC 2.1.2.1), encoded by AGLDBDBL_00353.
- Acetyl-CoA + Glycine <-> L-2-Amino-3-oxobutanoate + Coenzyme A in the cytosol. Glycine C-acetyltransferase (EC 2.3.1.29, 2.3.1.37), encoded by AGLDBDBL_02422.
- ATP + (R)-Glycerate -> D-Glycerate 2-phosphate + ADP + H+ in the cytosol. Glycerate kinase (EC 2.7.1.165, 2.7.1.31), encoded by AGLDBDBL_01811.
- L-Aspartate 4-semialdehyde + H+ + Nicotinamide adenine dinucleotide - reduced -> L-Homoserine + Nicotinamide adenine dinucleotide in the cytosol. Homoserine dehydrogenase  NADH   irreversible (EC 1.1.1.3), encoded by AGLDBDBL_02090.
- 3-Phospho-D-glycerate + Nicotinamide adenine dinucleotide -> 3-Phosphohydroxypyruvate + H+ + Nicotinamide adenine dinucleotide - reduced in the cytosol. Phosphoglycerate dehydrogenase (EC 1.1.1.95), encoded by AGLDBDBL_01924.
- 3-Phosphohydroxypyruvate + L-Glutamate -> 2-Oxoglutarate + O-Phospho-L-serine in the cytosol. Phosphoserine transaminase (EC 2.6.1.52), encoded by AGLDBDBL_01923.
- H2O + O2 + Sarcosine -> Formaldehyde + Glycine + Hydrogen peroxide in the cytosol. Sarcosine oxidase (EC 1.5.3.1), encoded by AGLDBDBL_02599.
- D-Serine -> Ammonium + Pyruvate in the cytosol. D-serine deaminase (EC 4.3.1.18), encoded by AGLDBDBL_00552.
- L-Serine -> Ammonium + Pyruvate in the cytosol. L-serine deaminase (EC 4.3.1.15, 4.3.1.17, 4.3.1.19), encoded by AGLDBDBL_00659 and AGLDBDBL_00660.
- Nicotinamide adenine dinucleotide + L-Threonine -> L-2-Amino-3-oxobutanoate + H+ + Nicotinamide adenine dinucleotide - reduced in the cytosol. L-threonine dehydrogenase (EC 1.1.1.103), encoded by AGLDBDBL_02779.